Pathway: One carbon pool by folate - Pseudoalteromonas sp. CF6-2
KEGG pathway pscf00670
Organism: Pseudoalteromonas sp. CF6-2 (Prokaryotes > Bacteria > other Gammaproteobacteria > Pseudoalteromonas)
Derived from the reference map by orthology, which does not show that the pathway is active here.
Only part of this genome's gene assignments is listed here.
Class: Metabolism > Metabolism of cofactors and vitamins

Betaine biosynthesis, choline => betaine (module M00555, complete in this genome):
Step 1: Choline => Betaine aldehyde. Choline + Acceptor <=> Betaine aldehyde + Reduced acceptor (R01025, EC 1.1.99.1). Catalysed by choline dehydrogenase: betA (L3Q70_12300).
Step 2: Betaine aldehyde => Betaine. Betaine aldehyde + NAD+ + H2O <=> Betaine + NADH + 2 H+ (R02565, EC 1.2.1.8). Catalysed by betaine-aldehyde dehydrogenase: betB (L3Q70_12305). Alternatively: Betaine aldehyde + NADP+ + H2O <=> Betaine + NADPH + 2 H+ (R02566, EC 1.2.1.8). Catalysed by betaine-aldehyde dehydrogenase: betB.

Further reactions:
  5,10-Methylenetetrahydrofolate <=> 5,10-Methenyltetrahydrofolate. 5,10-Methylenetetrahydrofolate + NADP+ <=> 5,10-Methenyltetrahydrofolate + NADPH (R01220, EC 1.5.1.5). Catalysed by methylenetetrahydrofolate dehydrogenase (NADP+) / methenyltetrahydrofolate cyclohydrolase: folD (L3Q70_11110).
  5,10-Methenyltetrahydrofolate <=> 10-Formyltetrahydrofolate. 5,10-Methenyltetrahydrofolate + H2O <=> 10-Formyltetrahydrofolate + H+ (R01655, EC 3.5.4.9). Catalysed by methylenetetrahydrofolate dehydrogenase (NADP+) / methenyltetrahydrofolate cyclohydrolase: folD.
  L-Methionine => S-Adenosyl-L-methionine. Orthophosphate + Diphosphate + S-Adenosyl-L-methionine <=> ATP + L-Methionine + H2O (R00177, EC 2.5.1.6). Catalysed by S-adenosylmethionine synthetase: metK (L3Q70_13180).
  5-Methyltetrahydrofolate <=> Tetrahydrofolate. 5-Methyltetrahydrofolate + L-Homocysteine <=> Tetrahydrofolate + L-Methionine (R00946, EC 2.1.1.13). Catalysed by 5-methyltetrahydrofolate--homocysteine methyltransferase: metH (L3Q70_04035).
  Tetrahydrofolate <=> 5,10-Methylenetetrahydrofolate. [Protein]-S8-aminomethyldihydrolipoyllysine + Tetrahydrofolate <=> Dihydrolipoylprotein + 5,10-Methylenetetrahydrofolate + Ammonia (R04125, EC 2.1.2.10). Catalysed by glycine cleavage system T protein (aminomethyltransferase): gcvT (L3Q70_04575).
  Dihydrofolate <=> Tetrahydrofolate. Tetrahydrofolate + NAD+ <=> Dihydrofolate + NADH + H+ (R00936, EC 1.5.1.3). Catalysed by dihydrofolate reductase: folA (L3Q70_02740); dihydromonapterin reductase / dihydrofolate reductase: folM (L3Q70_00445).
  Dihydrofolate <=> Tetrahydrofolate. Tetrahydrofolate + NADP+ <=> Dihydrofolate + NADPH + H+ (R00939, EC 1.5.1.3). Catalysed by dihydrofolate reductase: folA; dihydromonapterin reductase / dihydrofolate reductase: folM.
  5,10-Methenyltetrahydrofolate => Folinic acid. Folinic acid <=> 5,10-Methenyltetrahydrofolate + H2O (R02300, EC 2.1.2.10). Catalysed by glycine cleavage system T protein (aminomethyltransferase): gcvT.
  5,10-Methenyltetrahydrofolate => Tetrahydrofolate. 5'-Phosphoribosylglycinamide + 5,10-Methenyltetrahydrofolate + H2O <=> 5'-Phosphoribosyl-N-formylglycinamide + Tetrahydrofolate (R04326, EC 2.1.2.2). Catalysed by phosphoribosylglycinamide formyltransferase 1: purN (L3Q70_10090).
  10-Formyltetrahydrofolate => Tetrahydrofolate. 10-Formyltetrahydrofolate + H2O <=> Formate + Tetrahydrofolate (R00944, EC 3.5.1.10). Catalysed by formyltetrahydrofolate deformylase: purU (L3Q70_13040).
  10-Formyltetrahydrofolate <=> Tetrahydrofolate. 10-Formyltetrahydrofolate + 5'-Phosphoribosylglycinamide <=> Tetrahydrofolate + 5'-Phosphoribosyl-N-formylglycinamide (R04325, EC 2.1.2.2). Catalysed by phosphoribosylglycinamide formyltransferase 1: purN.
  10-Formyltetrahydrofolate <=> Tetrahydrofolate. 10-Formyltetrahydrofolate + 1-(5'-Phosphoribosyl)-5-amino-4-imidazolecarboxamide <=> Tetrahydrofolate + 1-(5'-Phosphoribosyl)-5-formamido-4-imidazolecarboxamide (R04560, EC 2.1.2.3). Catalysed by phosphoribosylaminoimidazolecarboxamide formyltransferase / IMP cyclohydrolase: purH (L3Q70_13680).
  Folate => Tetrahydrofolate. Tetrahydrofolate + 2 NAD+ <=> Folate + 2 NADH + 2 H+ (R00937, EC 1.5.1.3). Catalysed by dihydrofolate reductase: folA.
  Folate => Tetrahydrofolate. Tetrahydrofolate + 2 NADP+ <=> Folate + 2 NADPH + 2 H+ (R00940, EC 1.5.1.3). Catalysed by dihydrofolate reductase: folA.
  Folate <=> Dihydrofolate. Dihydrofolate + NAD+ <=> Folate + NADH + H+ (R02235, EC 1.5.1.3). Catalysed by dihydrofolate reductase: folA.
  Folate <=> Dihydrofolate. Dihydrofolate + NADP+ <=> Folate + NADPH + H+ (R02236, EC 1.5.1.3). Catalysed by dihydrofolate reductase: folA.

Other genes on the map:
  gcvP (L3Q70_04585): glycine cleavage system P protein (glycine dehydrogenase) [K00281; EC 1.4.4.2]
  lpdA (L3Q70_02680): dihydrolipoyl dehydrogenase [K00382; EC 1.8.1.4]
  gcvH (L3Q70_04580): glycine cleavage system H protein [K02437]

Modules complete in this genome:
  Betaine biosynthesis, choline => betaine (M00555)
  Glycine cleavage system (M00621)
